# Pinene, camphor and geraniol degradation - Salmonella enterica subsp. enterica serovar Typhimurium ST4/74
KEGG pathway seb00907
Organism: Salmonella enterica subsp. enterica serovar Typhimurium ST4/74 (Prokaryotes > Bacteria > Enterobacteria > Salmonella)
Derived from the reference map by orthology, which does not show that the pathway is active here.
Class: Metabolism > Metabolism of terpenoids and polyketides

## Reactions
* Geraniol => Geranial. Geraniol + NADP+ <=> Geranial + NADPH + H+ (R03581, EC 1.1.1.183). Catalysed by alcohol/geraniol dehydrogenase (NADP+): yjgB (STM474_4684).
* 7-Methyl-3-oxo-6-octenoyl-CoA => 5-Methylhex-4-enoyl-CoA. 7-Methyl-3-oxo-6-octenoyl-CoA + CoA <=> 5-Methylhex-4-enoyl-CoA + Acetyl-CoA (R08091, EC 2.3.1.16). Catalysed by acetyl-CoA acyltransferase: fadI (STM474_2488), fadA (STM474_4160).
* (2E)-5-Methylhexa-2,4-dienoyl-CoA => 3-Hydroxy-5-methylhex-4-enoyl-CoA. (2E)-5-Methylhexa-2,4-dienoyl-CoA + H2O <=> 3-Hydroxy-5-methylhex-4-enoyl-CoA (R08093, EC 4.2.1.17). Catalysed by 3-hydroxyacyl-CoA dehydrogenase / enoyl-CoA hydratase / 3-hydroxybutyryl-CoA epimerase: fadJ (STM474_2487); 3-hydroxyacyl-CoA dehydrogenase / enoyl-CoA hydratase / 3-hydroxybutyryl-CoA epimerase / enoyl-CoA isomerase: fadB (STM474_4161).
* 3-Hydroxy-5-methylhex-4-enoyl-CoA => 5-Methyl-3-oxo-4-hexenoyl-CoA. 3-Hydroxy-5-methylhex-4-enoyl-CoA + NAD+ <=> 5-Methyl-3-oxo-4-hexenoyl-CoA + NADH + H+ (R08094, EC 1.1.1.35). Catalysed by 3-hydroxyacyl-CoA dehydrogenase / enoyl-CoA hydratase / 3-hydroxybutyryl-CoA epimerase: fadJ; 3-hydroxyacyl-CoA dehydrogenase / enoyl-CoA hydratase / 3-hydroxybutyryl-CoA epimerase / enoyl-CoA isomerase: fadB.
* 5-Methyl-3-oxo-4-hexenoyl-CoA => 3-Methylcrotonyl-CoA. 5-Methyl-3-oxo-4-hexenoyl-CoA + CoA <=> 3-Methylcrotonyl-CoA + Acetyl-CoA (R08095, EC 2.3.1.16). Catalysed by acetyl-CoA acyltransferase: fadI, fadA.
* cis-2-Methyl-5-isopropylhexa-2,5-dienoyl-CoA => 3-Hydroxy-2,6-dimethyl-5-methylene-heptanoyl-CoA. cis-2-Methyl-5-isopropylhexa-2,5-dienoyl-CoA + H2O <=> 3-Hydroxy-2,6-dimethyl-5-methylene-heptanoyl-CoA (R06411, EC 4.2.1.17). Catalysed by 3-hydroxyacyl-CoA dehydrogenase / enoyl-CoA hydratase / 3-hydroxybutyryl-CoA epimerase: fadJ; 3-hydroxyacyl-CoA dehydrogenase / enoyl-CoA hydratase / 3-hydroxybutyryl-CoA epimerase / enoyl-CoA isomerase: fadB.
* trans-2-Methyl-5-isopropylhexa-2,5-dienoyl-CoA => 3-Hydroxy-2,6-dimethyl-5-methylene-heptanoyl-CoA. trans-2-Methyl-5-isopropylhexa-2,5-dienoyl-CoA + H2O <=> 3-Hydroxy-2,6-dimethyl-5-methylene-heptanoyl-CoA (R06412, EC 4.2.1.17). Catalysed by 3-hydroxyacyl-CoA dehydrogenase / enoyl-CoA hydratase / 3-hydroxybutyryl-CoA epimerase: fadJ; 3-hydroxyacyl-CoA dehydrogenase / enoyl-CoA hydratase / 3-hydroxybutyryl-CoA epimerase / enoyl-CoA isomerase: fadB.
* Nerol => cis-Citral. Nerol + NADP+ <=> cis-Citral + NADPH + H+ (R08083, EC 1.1.1.183). Catalysed by alcohol/geraniol dehydrogenase (NADP+): yjgB.
